Ochrobactrum_SEED_model (davidarturolr/BCOM4102): Fructose and mannose metabolism
Organism: an organism or community that the file does not name
10 reactions and 9 genes.
The model file names no subsystems; reactions are grouped by the subsystem or pathway that their identifiers have in BiGG, VMH, KEGG or MetaCyc, so a group may be only a fragment of its pathway.

1. D-sorbitol-6-phosphate:NAD 2-oxidoreductase (rxn03886_c0), EC 1.1.1.140
   NAD + Sorbitol 6-phosphate <=> NADH + H+ + D-fructose-6-phosphate  (cytosol_0)
   Genes: fig|6666666.757263.peg.854 or fig|6666666.757263.peg.854

2. GDP-L-fucose:NADP+ 4-oxidoreductase (3,5-epimerizing) (rxn03962_c0), EC 1.1.1.271
   NADP + GDP-L-fucose <=> NADPH + H+ + GDP-4-dehydro-D-rhamnose  (cytosol_0)
   Genes: fig|6666666.757263.peg.631

3. D-Glucitol:NAD+ 2-oxidoreductase (rxn00634_c0), EC 1.1.1.124, 1.1.1.138, 1.1.1.14
   NAD + Sorbitol <=> NADH + H+ + D-Fructose  (cytosol_0)
   Genes: fig|6666666.757263.peg.1405

4. D-Mannitol:NAD+ 2-oxidoreductase (rxn00629_c0), EC 1.1.1.11, 1.1.1.124, 1.1.1.138
   NAD + D-Mannitol <=> NADH + H+ + D-Fructose  (cytosol_0)
   Genes: fig|6666666.757263.peg.66

5. L-Rhamnose ketol-isomerase (rxn01761_c0), EC 5.3.1.14
   L-Rhamnose <=> L-Rhamnulose  (cytosol_0)
   Genes: fig|6666666.757263.peg.266 or fig|6666666.757263.peg.266

6. L-Rhamnulose-1-phosphate lactaldehyde-lyase (rxn01621_c0), EC 4.1.2.19
   L-Rhamnulose 1-phosphate <=> Glycerone-phosphate + L-Lactaldehyde  (cytosol_0)
   Genes: fig|6666666.757263.peg.265 and fig|6666666.757263.peg.265

7. D-Mannose 6-phosphate 1,6-phosphomutase (rxn01329_c0), EC 5.4.2.8
   D-mannose-6-phosphate <=> D-Mannose1-phosphate  (cytosol_0)
   Genes: fig|6666666.757263.peg.268

8. GTP:alpha-D-mannose-1-phosphate guanylyltransferase (rxn00641_c0), EC 2.7.7.13
   GTP + D-Mannose1-phosphate <=> PPi + GDP-mannose  (cytosol_0)
   Genes: fig|6666666.757263.peg.267 or fig|6666666.757263.peg.267

9. GDP mannose 4 6 hydro lyase GDP 4 dehydro 6 deoxy D mannose forming (rxn00642_c0), EC 4.2.1.47
   GDP-mannose => H2O + GDP-4-dehydro-D-rhamnose  (cytosol_0)
   Genes: fig|6666666.757263.peg.632

10. GDP mannose mannophosphohydrolase (rxn00639_c0), EC 3.6.1.-, 3.6.1.21
   2 H+ + D-Mannose1-phosphate + GMP => GDP-mannose + H2O  (cytosol_0)
   Genes: unknown gene